One subsystem of AGORA2 Mycobacterium abscessus 5S 0304, a genome-scale metabolic model of Mycobacterium abscessus 5S 0304, version 2.01: 9 reactions and 24 genes.
Reactions are grouped by the subsystem they have in other AGORA2 strains.

- Acetyl-CoA + Butanoyl-CoA <=> 3-Oxohexanoyl-CoA + CoA in the cytoplasm. acetyl-CoA C-acyltransferase (butanoyl-CoA) (r) (EC 2.3.1.16), encoded by HJ82_RS01115 or HJ82_RS03140 or HJ82_RS01180 or HJ82_RS02230 or HJ82_RS12165 or HJ82_RS24665 or HJ82_RS21775 or HJ82_RS00065 or HJ82_RS23370 or HJ82_RS00555 or HJ82_RS07165 or HJ82_RS00065 or HJ82_RS23370 or HJ82_RS07165 or HJ82_RS00555 or HJ82_RS24665 or HJ82_RS0126345 or HJ82_RS02230 or HJ82_RS10375 or HJ82_RS12165.
- Acetyl-CoA + Hexanoyl-CoA (n-C6:0CoA) <=> 3-Oxooctanoyl-CoA + CoA in the cytoplasm. acetyl-CoA C-acyltransferase (hexanoyl-CoA) (r) (EC 2.3.1.16), encoded by HJ82_RS01115 or HJ82_RS21775 or HJ82_RS24665 or HJ82_RS00555 or HJ82_RS07165 or HJ82_RS23370 or HJ82_RS00065 or HJ82_RS12165 or HJ82_RS01180 or HJ82_RS03140 or HJ82_RS02230.
- Acetyl-CoA + Octanoyl-CoA (n-C8:0CoA) <=> 3-Oxodecanoyl-CoA + CoA in the cytoplasm. acetyl-CoA C-acyltransferase (octanoyl-CoA) (r) (EC 2.3.1.16), encoded by HJ82_RS01115 or HJ82_RS00065 or HJ82_RS23370 or HJ82_RS00555 or HJ82_RS07165 or HJ82_RS24665 or HJ82_RS21775 or HJ82_RS03140 or HJ82_RS01180 or HJ82_RS02230 or HJ82_RS12165.
- Acetyl-CoA + Decanoyl-CoA (n-C10:0CoA) <=> 3-Oxododecanoyl-CoA + CoA in the cytoplasm. acetyl-CoA C-acyltransferase (decanoyl-CoA) (r) (EC 2.3.1.16), encoded by HJ82_RS01115 or HJ82_RS01180 or HJ82_RS02230 or HJ82_RS03140 or HJ82_RS12165 or HJ82_RS24665 or HJ82_RS21775 or HJ82_RS00065 or HJ82_RS23370 or HJ82_RS00555 or HJ82_RS07165.
- Acetyl-CoA + Dodecanoyl-CoA (n-C12:0CoA) <=> 3-Oxotetradecanoyl-CoA + CoA in the cytoplasm. acetyl-CoA C-acyltransferase (dodecanoyl-CoA) (r) (EC 2.3.1.16), encoded by HJ82_RS01115 or HJ82_RS02230 or HJ82_RS01180 or HJ82_RS03140 or HJ82_RS12165 or HJ82_RS00065 or HJ82_RS23370 or HJ82_RS07165 or HJ82_RS00555 or HJ82_RS24665 or HJ82_RS21775.
- Acetyl-CoA + Tetradecanoyl-CoA (n-C14:0CoA) <=> 3-oxopalmitoyl-CoA(4-) + CoA in the cytoplasm. acetyl-CoA C-acyltransferase (tetradecanoyl-CoA) (r) (EC 2.3.1.16), encoded by HJ82_RS01115 or HJ82_RS01180 or HJ82_RS02230 or HJ82_RS03140 or HJ82_RS12165 or HJ82_RS00065 or HJ82_RS23370 or HJ82_RS07165 or HJ82_RS00555 or HJ82_RS24665 or HJ82_RS21775.
- Acetyl-CoA + ATP + Bicarbonate => ADP + H+ + Malonyl-CoA + phosphate in the cytoplasm. Acetyl Coenzyme A Carboxylase (EC 6.4.1.2), encoded by HJ82_RS11670.
- acyl carrier protein + Malonyl-CoA <=> CoA + Malonyl-[acyl-carrier protein] in the cytoplasm. Malonyl Coenzyme A-Acp Transacylase (EC 2.3.1.85), encoded by HJ82_RS21700 or HJ82_RS20395 or HJ82_RS21005 or HJ82_RS20860.
- acyl carrier protein + Acetyl-CoA <=> Acetyl-ACP + CoA in the cytoplasm. Acetyl Coenzyme A Acp Transacylase (EC 2.3.1.38), encoded by (HJ82_RS20620 or HJ82_RS24975) and (HJ82_RS21035 or HJ82_RS06365 or HJ82_RS21025 or HJ82_RS21710).

Subsystem: Fatty acid oxidation